De Novo Triacylglycerol Biosynthesis TG(20:0/20:0/10:0) (SMP0108309, PW109351)

Organism: Bos taurus
Category: Metabolic

Summary
A triglyceride (TG, triacylglycerol, TAG, or triacylglyceride) is an ester derived from glycerol and three fatty acids. Triglycerides are the main constituents of body fat in humans and other animals, as well as vegetable fat. They are also present in the blood to enable the bidirectional transference of adipose fat and blood glucose from the liver, and are a major component of human skin oils (Wikipedia). De novo biosynthesis of triglycerides is also known as the phosphatidic acid pathway, and it is mainly associated with the liver and adipose tissue. All membrane-localized enzymes are coloured dark green in the image. First, dihydroxyacetone phosphate (or glycerone phosphate) from glycolysis is used by the cytosolic enzyme glycerol-3-phosphate dehydrogenase [NAD(+)] to synthesize sn-glycerol 3-phosphate. Second, the mitochondrial outer membrane enzyme glycerol-3-phosphate acyltransferase esterifies an acyl-group to the sn-1 position of sn-glycerol 3-phosphate to form 1-acyl-sn-glycerol 3-phosphate (lysophosphatidic acid or LPA). The next three steps are localized to the endoplasmic reticulum membrane. The enzyme 1-acyl-sn-glycerol-3-phosphate acyltransferase converts LPA into phosphatidic acid (1,2-diacyl-sn-glycerol 3-phosphate) by esterifying an acyl-group to the sn-2 position of the glycerol backbone. Next, magnesium-dependent phosphatidate phosphatase catalyzes the conversion of phosphatidic acid into diacylglycerol. Last, the enzyme diacylglycerol O-acyltransferase synthesizes triacylglycerol from diacylglycerol and a fatty acyl-CoA.

Proteins
Glycerol-3-phosphate dehydrogenase [NAD(+)], cytoplasmic (GPD1, Q5EA88); Dihydroxyacetone phosphate acyltransferase (GNPAT, A4IF87); Lipin 1 (LPIN1, E1BPE8); Diacylglycerol O-acyltransferase 1 (DGAT1, Q8MK44); 1-acyl-sn-glycerol-3-phosphate acyltransferase alpha (AGPAT1, Q95JH2)

Metabolites
Coenzyme A; DG(20:0/20:0/0:0); Decanoyl-CoA; Dihydroxyacetone phosphate; Eicosanoyl-CoA; Glycerol 3-phosphate; Hydrogen Ion; LPA(20:0/0:0); NAD; NADH; PA(20:0/20:0); Phosphate; TG(20:0/20:0/10:0); Water

Steps
1. NADH + Dihydroxyacetone phosphate + Hydrogen Ion => NAD + Glycerol 3-phosphate; enzyme: Glycerol-3-phosphate dehydrogenase [NAD(+)], cytoplasmic (GPD1)
2. Eicosanoyl-CoA + Glycerol 3-phosphate => Coenzyme A + LPA(20:0/0:0); enzyme: Dihydroxyacetone phosphate acyltransferase (GNPAT)
3. Transport: LPA(20:0/0:0) [Mitochondrial Outer Membrane] => LPA(20:0/0:0) [Endoplasmic Reticulum Membrane]
4. Eicosanoyl-CoA + LPA(20:0/0:0) => Coenzyme A + PA(20:0/20:0); enzyme: 1-acyl-sn-glycerol-3-phosphate acyltransferase alpha (AGPAT1)
5. Water + PA(20:0/20:0) => DG(20:0/20:0/0:0) + Phosphate; enzyme: Lipin 1 (LPIN1)
6. DG(20:0/20:0/0:0) + Decanoyl-CoA => Coenzyme A + TG(20:0/20:0/10:0); enzyme: Diacylglycerol O-acyltransferase 1 (DGAT1)

Linked pathways
Glycolysis via Dihydroxyacetone phosphate